One subsystem of AGORA2 Escherichia coli O104 H4 str 11 02093, a genome-scale metabolic model of Escherichia coli O104 H4 str 11 02093, version 2.01: 13 reactions and 21 genes.

- S-Alkyl-L-cysteine S-oxide <-> 2-aminoacrylic acid + Alkyl sulfenate in the cytosol. S-Alkyl-L-cysteine S-oxide alkyl-sulfenate-lyase, encoded by WP_001315867.1 or BAE58_RS01830.
- Menaquinol 8 + Phosphoadenosine phosphosulfate -> 2 H+ + Menaquinone 8 + adenosine 3,5-bismonophosphate(4-) + Sulfite in the cytosol. Adenosine phosphosulfate reductase (Menaquinol) (EC 1.8.4.8), encoded by 1240771.3.5204_12.peg.
- 5 H+ + 3 NADPH + Sulfite -> 3 H2O + Hydrogen sulfide + 3 NADP+ in the cytosol. sulfite reductase (NADPH2) (EC 1.8.1.2), encoded by 1240771.3.5205_14.peg or 1240771.3.5206_15.peg.
- 2 Reduced glutathione + thiosulfate(2-) <-> Oxidized glutathione + Hydrogen sulfide + Sulfite in the cytosol. Thiosulfate thiol sulfurtransferase, encoded by WP_000144575.1.
- hydrogen cyanide + thiosulfate(2-) <-> H+ + Sulfite + thiocyanate in the cytosol. Thiosulfate Sulfurtransferase (EC 2.8.1.1), encoded by BAE58_RS03875.
- 2 Aryl thiol + Hydroperoxide <-> H2O + alcohol + Oxidized thiol-containing reductant (R-S-S-R) in the cytosol. thiol-containing-reductant:hydroperoxide oxidoreductase, encoded by WP_001068682.1.
- H2O + S-Methyl-3-phospho-1-thio-D-glycerate <-> H+ + S-Methyl-1-thio-D-glycerate + phosphate in the cytosol. S-Methyl-3-phospho-1-thio-D-glycerate phosphohydrolase, encoded by WP_000032688.1 or BAE58_RS03665.
- phosphate + Sulfoacetaldehyde -> Acetyl phosphate + H+ + Sulfite in the cytosol. Sulfoacetaldehyde acetyltransferase (EC 2.3.3.15), encoded by BAE58_RS12925 or WP_001285908.1.
- ATP + GTP + H2O + sulfate -> 5-adenylyl sulfate(2-) + GDP + phosphate + Diphosphate in the cytosol. Sulfate adenyltransferase (EC 2.7.7.4), encoded by BAE58_RS26070 and (BAE58_RS26075 or WP_000372108.1).
- 2-Oxoglutarate + O2 + Taurine -> Aminoacetaldehyde + CO2 + H+ + Sulfite + Succinate in the cytosol. Taurine dioxygenase (EC 1.14.11.17), encoded by BAE58_RS13085.
- Reduced FMN + O2 + Taurine -> Aminoacetaldehyde + FMN + H2O + H+ + Sulfite in the cytosol. FMN-dependent monooxygenase taurine, encoded by WP_000055996.1 or BAE58_RS16245.
- H2O + Phosphoadenosine phosphosulfate + Reduced thioredoxin -> AMP + 2 H+ + phosphate + Sulfite + Oxidized thioredoxin in the cytosol. AMP,sulfite:thioredoxin-disulfide oxidoreductase(adenosine-5-phosphosulfate-forming) (EC 1.8.4.10), encoded by unknown gene and BAE58_RS26135.
- H+ + NADPH + Oxidized thioredoxin <-> NADP+ + Reduced thioredoxin in the cytosol. Thioredoxin reductase (EC 1.8.1.9), encoded by BAE58_RS16000 or WP_000537418.1.

Subsystem: Sulfur metabolism